One subsystem of 382_genome (pavan-kumar-s/community_modelling), a genome-scale metabolic model of an organism or community that the file does not name: 3 reactions and 1 gene.

- NAD + D-erythro-3-Methylmalate => CO2 + NADH + 2-Oxobutyrate in the cytosol. (2R,3S)-3-methylmalate:NAD+ oxidoreductase (EC 1.1.1.85), encoded by NODE_1_3368821_3367751. KEGG R00994; MetaNetX MNXR106779.
- NAD + 3-Isopropylmalate <=> H+ + NADH + 2-isopropyl-3-oxosuccinate in the cytosol. 3-Isopropylmalate:NAD+ oxidoreductase (EC 1.1.1.85), encoded by NODE_1_3368821_3367751. KEGG R04426; MetaNetX MNXR100878.
- NAD + 3-Isopropylmalate => CO2 + NADH + 4MOP in the cytosol. 3-isopropylmalate dehydrogenase (EC 1.1.1.85), encoded by NODE_1_3368821_3367751. KEGG R10052; MetaNetX MNXR113436.

Subsystem: aliphatic glucosinolate biosynthesis, side chain elongation cycle